One subsystem of AGORA2 Mycobacterium avium subsp paratuberculosis JQ6, a genome-scale metabolic model of Mycobacterium avium subsp paratuberculosis JQ6, version 2.01: 5 reactions and 11 genes.
Reactions are grouped by the subsystem they have in other AGORA2 strains.

1. Cystathionine Gamma-Lyase, EC 4.4.1.1
   H2O + selenomethionine <-> 2-Oxobutanoate + Methaneselenol + Ammonium  (cytoplasm)
   Genes: 1112208.3.3138.peg or 1112208.3.3139.peg or 1112208.3.3140.peg or 1112208.3.665.peg
   KEGG R04770

2. Se-Adenosylselenohomocysteine Hydrolase, EC 3.3.1.1
   H2O + Se-Adenosylselenohomocysteine -> Adenosine + Selenohomocysteine  (cytoplasm)
   Genes: WP_003875869.1
   MetaNetX MNXR4794

3. Selanocystathionine Beta-Synthase, EC 4.2.1.22
   Selenohomocysteine + L-serine -> H2O + Selenocystathionine  (cytoplasm)
   Genes: WP_003872698.1 or IC39_RS02960
   MetaNetX MNXR4803

4. Selenophosphate Synthase, EC 2.7.9.3
   ATP + H2O + Selenide -> AMP + phosphate + Selenophosphate  (cytoplasm)
   Genes: WP_042908373.1
   MetaNetX MNXR84186

5. selenocysteine synthase, EC 2.9.1.1
   Selenophosphate + L-Seryl-tRNA(Sec) -> H+ + phosphate + L-Selenocysteinyl-tRNA(Sec)  (cytoplasm)
   Genes: WP_003875381.1 or WP_016706133.1 or WP_042909083.1

Genes: 1112208.3.3138.peg, 1112208.3.3139.peg, 1112208.3.3140.peg, 1112208.3.665.peg, WP_003875869.1, WP_003875381.1, WP_016706133.1, WP_042909083.1, WP_003872698.1, IC39_RS02960, WP_042908373.1

Subsystem: Selenoamino acid metabolism